One subsystem of 450.90 (emmamglass/PATHGENN), a genome-scale metabolic model of Legionella longbeachae: 18 reactions and 22 genes.
The model file names no subsystems; reactions are grouped by the subsystem or pathway that their identifiers have in BiGG, VMH, KEGG or MetaCyc, so a group may be only a fragment of its pathway.
The model names genes by KEGG entries, such as llo:LLO_1079. These are probably homologs, not this organism's own genes.

- Isovaleryl-CoA + FAD ⇌ Dimethylacryloyl-CoA + FADH2 in the cytosol. Isovaleryl-Coa Dehydrogenase (EC 1.3.8.4, 1.3.99.10, 1.3.99.3), encoded by llo:LLO_1079 or btrm:SAMEA390648701313 or rmr:Rmar_2208.
- H2O + Dimethylacryloyl-CoA ⇌ 3-Hydroxyisovaleryl-CoA in the cytosol. Enoyl-Coa Hydratase, 3-Hydroxyisovaleryl-Coa Forming (EC 4.2.1.17), encoded by llo:LLO_1816 or dex:HWD60_13890 or lsh:CAB17_08795.
- ATP + H2CO3 + Dimethylacryloyl-CoA → ADP + Phosphate + H+ + 3-Methylglutaconyl-CoA in the cytosol. Beta-Methylcrotonyl-Coa Carboxylase (EC 6.4.1.4), encoded by llo:LLO_1076 or llo:LLO_1074.
- HMG-CoA ⇌ 3-Methylglutaconyl-CoA + H2O in the cytosol. Methylglutaconyl-Coa Hydratase (EC 4.2.1.18), encoded by llo:LLO_1075.
- L-Valine + H2O + NAD ⇌ 3-Methyl-2-oxobutanoate + NADH + NH3 + H+ in the cytosol. L-Valine:NAD+ oxidoreductase(deaminating) (EC 1.4.1.-, 1.4.1.23, 1.4.1.9), encoded by llo:LLO_0604.
- TPP + H+ + 3-Methyl-2-oxobutanoate ⇌ CO2 + 2-Methyl-1-hydroxypropyl-TPP in the cytosol. 3-methyl-2-oxobutanoate dehydrogenase (EC 1.2.4.4), encoded by gee:GM3708_2220 or llo:LLO_0636 or rjg:CCGE525_15585 or phm:PSMK_10410.
- 2-Methyl-1-hydroxypropyl-TPP + Lipoamide ⇌ TPP + S-(2-Methylpropionyl)-dihydrolipoamide in the cytosol. 3-methyl-2-oxobutanoate dehydrogenase, 2-Methyl-1-hydroxypropyl-ThPP transforming (EC 1.2.4.4), encoded by gee:GM3708_2220 or llo:LLO_0636 or rjg:CCGE525_15585 or phm:PSMK_10410.
- TPP + H+ + 4MOP ⇌ 3-Methyl-1-hydroxybutyl-TPP + CO2 in the cytosol. 3-methyl-2-oxobutanoate dehydrogenase, 4-Methyl-2-oxopentanoate transforming (EC 1.2.4.4), encoded by gee:GM3708_2220 or llo:LLO_0636 or rjg:CCGE525_15585 or phm:PSMK_10410.
- TPP + H+ + 3MOP ⇌ 2-Methyl-1-hydroxybutyl-TPP + CO2 in the cytosol. 3-methyl-2-oxobutanoate dehydrogenase, 3-Methyl-2-oxopentanoate transforming (EC 1.2.4.4), encoded by gee:GM3708_2220 or llo:LLO_0636 or rjg:CCGE525_15585 or phm:PSMK_10410.
- L-Leucine + H2O + NAD ⇌ 4MOP + NADH + NH3 + H+ in the cytosol. L-leucine:NAD+ oxidoreductase(deaminating) (EC 1.4.1.9), encoded by llo:LLO_0604.
- 2-methyl-3-hydroxy-butyryl-CoA + NAD ⇌ 2-Methylacetoacetyl-CoA + NADH + H+ in the cytosol. (2S,3S)-3-hydroxy-2-methylbutanoyl-CoA:NAD+ oxidoreductase (EC 1.1.1.178, 1.1.1.35), encoded by llo:LLO_1816 or gpb:HDN1F_11030.
- CoA + 2-Methylacetoacetyl-CoA ⇌ Acetyl-CoA + Propionyl-CoA in the cytosol. Acetyl-Coa C-Acyltransferase (EC 2.3.1.16, 2.3.1.9), encoded by llo:LLO_2330.
- ATP + Propionyl-CoA + H2CO3 → D-methylmalonyl-CoA + ADP + Phosphate + H+ in the cytosol. Propionyl-Coa Carboxylase (EC 6.4.1.3), encoded by cet:B8281_16090 or lpo:LPO_2296.
- NAD + CoA + (2S)-2-methyl-3-oxopropanoate ⇌ NADH + CO2 + Propionyl-CoA in the cytosol. Methylmalonate-Semialdehyde Dehydrogenase (Acylating) (EC 1.2.1.27), encoded by llo:LLO_3271.
- Methacrylyl-CoA + H2O ⇌ (S)-3-Hydroxyisobutyryl-CoA in the cytosol. (S)-3-Hydroxyisobutyryl-CoA hydro-lyase (EC 4.2.1.17), encoded by llo:LLO_1816 or dex:HWD60_13890 or lsh:CAB17_08795.
- (2R)-3-hydroxy-2-methylpropanoate + NAD ⇌ (2S)-2-methyl-3-oxopropanoate + NADH + H+ in the cytosol. 3-Hydroxy-2-methylpropanoate:NAD+ oxidoreductase (EC 1.1.1.31, 1.1.1.35), encoded by llo:LLO_1816 or llo:LLO_3272.
- 2-methyl-3-hydroxy-butyryl-CoA ⇌ Tiglyl-CoA + H2O in the cytosol. Unsaturated Acyl-Coa Hydratase (EC 4.2.1.17), encoded by llo:LLO_1816 or dex:HWD60_13890 or lsh:CAB17_08795.
- 3-Oxo-2-methylpropanoate + H2O + NAD ⇌ Methylmalonate + NADH + 2 H+ in the cytosol. (S)-Methylmalonate semialdehyde:NAD+ oxidoreductase (EC 1.2.1.3), encoded by llo:LLO_2332 or llo:LLO_2488.

Genes: llo:LLO_1079, btrm:SAMEA390648701313, rmr:Rmar_2208, llo:LLO_0604, llo:LLO_1816, gpb:HDN1F_11030, dex:HWD60_13890, lsh:CAB17_08795, llo:LLO_3272, llo:LLO_2330, gee:GM3708_2220, llo:LLO_0636, rjg:CCGE525_15585, phm:PSMK_10410, llo:LLO_2332, llo:LLO_2488, llo:LLO_1075, llo:LLO_1076, llo:LLO_1074, cet:B8281_16090, lpo:LPO_2296, llo:LLO_3271

Subsystem: Valine, leucine and isoleucine degradation